One subsystem of Lactobacillus panis DSM 6035 (Tjmoutinho/Lactobacillus), a genome-scale metabolic model of Limosilactobacillus panis DSM 6035: 5 reactions and 2 genes.
The model file names no subsystems; reactions are grouped by the subsystem or pathway that their identifiers have in BiGG, VMH, KEGG or MetaCyc, so a group may be only a fragment of its pathway.

- H2O + NAD + D-Erythrose4-phosphate -> NADH + 2 H+ + 4-Phosphoerythronate in the cytosol. D-erythrose 4-phosphate:NAD+ oxidoreductase (EC 1.2.1.72), encoded by 1423782_._4_._peg_._1355.
- ATP + Pyridoxal <-> ADP + Pyridoxal phosphate + H+ in the cytosol. ATP:pyridoxal 5'-phosphotransferase (EC 2.7.1.35), encoded by 1423782_._4_._peg_._1455.
- ATP + Pyridoxol <-> ADP + H+ + Pyridoxine phosphate in the cytosol. ATP:pyridoxine 5'-phosphotransferase (EC 2.7.1.-, 2.7.1.35), encoded by 1423782_._4_._peg_._1455.
- ATP + PM <-> ADP + H+ + Pyridoxamine phosphate in the cytosol. ATP:pyridoxal 5'-phosphotransferase (EC 2.7.1.35), encoded by 1423782_._4_._peg_._1455.
- L-Glutamine + Glyceraldehyde3-phosphate + D-Ribulose5-phosphate -> 3 H2O + Phosphate + Pyridoxal phosphate + L-Glutamate + H+ in the cytosol. Pyridoxal 5-phosphate synthase, no gene assigned.

Genes: 1423782_._4_._peg_._1355, 1423782_._4_._peg_._1455

Subsystem: Vitamin B6 metabolism